zeta_proteobacterium_SCGC_AB-137-J06_SEED_model (sandialabs/RetSynth): Lipopolysaccharide biosynthesis
Organism: an organism or community that the file does not name
16 reactions and 5 genes.
The model file names no subsystems; reactions are grouped by the subsystem or pathway that their identifiers have in BiGG, VMH, KEGG or MetaCyc, so a group may be only a fragment of its pathway.

1. CTP:3-deoxy-D-manno-octulosonate cytidylyltransferase, EC 2.7.7.38
   KDO + CTP -> PPi + CMP-KDO  (cytosol_0)
   Genes: kb|g.29779.CDS.641

2. 3-deoxy-D-manno-octulosonic acid transferase, EC 2.-.-.-
   KDO-lipid IV(A) + CMP-KDO -> kdo2-lipid iva + CMP  (cytosol_0)
   Genes: unknown gene

3. Endotoxin Synthesis (lauroyl transferase), EC 2.3.1.-
   Dodecanoyl-ACP + kdo2-lipid iva -> ACP + Lauroyl-KDO2-lipid IV(A)  (cytosol_0)
   Genes: unknown gene

4. Endotoxin Synthesis (myristoyl transferase), EC 2.3.1.-
   Lauroyl-KDO2-lipid IV(A) + Myristoyl-ACP -> kdo2-lipid a + ACP  (cytosol_0)
   Genes: unknown gene

5. 3-deoxy-D-manno-octulosonic acid transferase, EC 2.-.-.-
   Lipid IV(A) + CMP-KDO -> KDO-lipid IV(A) + CMP  (cytosol_0)
   Genes: unknown gene

6. sedoheptulose 7-phosphate isomerase, EC 5.-.-.-
   Sedoheptulose7-phosphate <-> D-Glycero-D-manno-heptose7-phosphate  (cytosol_0)
   Genes: kb|g.29779.CDS.97

7. D-glycero-D-manno-heptose 7-phosphate kinase, EC 2.7.-.-
   ATP + D-Glycero-D-manno-heptose7-phosphate <-> D-Glycero-D-manno-heptose1-7-bisphosphate + ADP  (cytosol_0)
   Genes: kb|g.29779.CDS.485

8. D-glycero-D-manno-heptose 1,7-bisphosphate phosphatase, EC 3.1.-.-
   H2O + D-Glycero-D-manno-heptose1-7-bisphosphate -> H+ + Phosphate + D-Glycero-D-manno-heptose1-phosphate  (cytosol_0)
   Genes: unknown gene

9. D-glycero-D-manno-hepose 1-phosphate adenyltransferase, EC 2.7.-.-
   ATP + D-Glycero-D-manno-heptose1-phosphate <-> ADP-D-glycero-D-manno-heptose + PPi  (cytosol_0)
   Genes: kb|g.29779.CDS.485

10. ADP-D-glycero-D-manno-heptose 6-epimerase, EC 5.1.3.20
   ADP-D-glycero-D-manno-heptose -> ADP-L-glycero-D-manno-heptose  (cytosol_0)
   Genes: unknown gene

11. 3 Hydroxytetradecanoly acyl carrier protein UDP N acetyl, EC 2.3.1.129
   HMA + UDP-N-acetylglucosamine -> ACP + UDP-3-O-(beta-hydroxymyristoyl)-N-acetylglucosamine  (cytosol_0)
   Genes: unknown gene

12. UDP-3-O-acetylglucosamine deacetylase, EC 3.5.1.-
   H2O + UDP-3-O-(beta-hydroxymyristoyl)-N-acetylglucosamine <-> UDP-3-O-(beta-hydroxymyristoyl)-D-glucosamine + Acetate  (cytosol_0)
   Genes: kb|g.29779.CDS.203

13. UDP-3-O-(3-hydroxymyristoyl)glucosamine acyltransferase, EC 2.3.1.-
   HMA + UDP-3-O-(beta-hydroxymyristoyl)-D-glucosamine -> ACP + H+ + UDP-2,3-bis(3-hydroxytetradecanoyl)glucosamine  (cytosol_0)
   Genes: unknown gene

14. UDP-2,3-bis(3-hydroxytetradecanoyl)-beta-D-glucosamine:2,3-bis-(3-, EC 2.4.1.182
   Lipid X + UDP-2,3-bis(3-hydroxytetradecanoyl)glucosamine <-> UDP + Lipid A disaccharide  (cytosol_0)
   Genes: kb|g.29779.CDS.132

15. ATP:2,3,2',3'-tetrakis(3-hydroxytetradecanoyl)-D-glucosaminyl-beta-, EC 2.7.1.130
   ATP + Lipid A disaccharide -> Lipid IV(A) + ADP  (cytosol_0)
   Genes: unknown gene

16. UDP-2,3-bis(3-hydroxytetradecanoyl)glucosamine diphosphatase, EC 3.6.1.-
   H2O + UDP-2,3-bis(3-hydroxytetradecanoyl)glucosamine -> UMP + Lipid X  (cytosol_0)
   Genes: unknown gene

Genes: kb|g.29779.CDS.485, kb|g.29779.CDS.132, kb|g.29779.CDS.641, kb|g.29779.CDS.203, kb|g.29779.CDS.97